One subsystem of Arnold2014_WT_cold_Loopless_Cyclic_Nmin (HAHerrmann/FluxSamplingCol0Fum2), a genome-scale metabolic model of Arabidopsis thaliana: 124 reactions.

reaction | equation | compartment | EC | gene rule | PMID
SO4 diffusion | Sulfate [cytosol] => Sulfate [chloroplast] | several | - | - | - Closed in the default model.
NO2 transporter | Nitrite [cytosol] => Nitrite [chloroplast] | several | - | - | -
Nucleotide transporter | ADP [chloroplast] + Orthophosphate [chloroplast] + ATP [cytosol] => ATP [chloroplast] + ADP [cytosol] + Orthophosphate [cytosol] | several | - | - | -
ADP/ATP carrier | Orthophosphate [cytosol] + ADP [cytosol] + ATP [mitochondrion] => ADP [mitochondrion] + ATP [cytosol] + Orthophosphate [mitochondrion] | several | - | - | -
Brittle1 protein transporter | Adenosine 5-phosphate [chloroplast] => Adenosine 5-phosphate [cytosol] | several | - | - | - Closed in the default model.
NAD transporter | Adenosine 5-phosphate [chloroplast] + NAD+ [cytosol] <=> NAD+ [chloroplast] + Adenosine 5-phosphate [cytosol] | several | - | - | -
Brittle1 protein transporter | ADP [chloroplast] => ADP [cytosol] | several | - | - | - Closed in the default model.
Brittle1 protein transporter | ATP [chloroplast] => ATP [cytosol] | several | - | - | -
NAD transporter | NAD+ [cytosol] + ADP [chloroplast] <=> ADP [cytosol] + NAD+ [chloroplast] | several | - | - | -
TP/Pi translocator | Orthophosphate [cytosol] + 3-Phosphoglycerate [chloroplast] => Orthophosphate [chloroplast] + 3-Phosphoglycerate [cytosol] | several | - | - | -
TP/Pi translocator | Orthophosphate [cytosol] + Glyceraldehyde 3-phosphate [chloroplast] => Orthophosphate [chloroplast] + Glyceraldehyde 3-phosphate [cytosol] | several | - | - | -
TP/Pi translocator | Dihydroxyacetone phosphate [chloroplast] + Orthophosphate [cytosol] => Orthophosphate [chloroplast] + Dihydroxyacetone phosphate [cytosol] | several | - | - | - Closed in the default model.
PEP/Pi translocator | Phosphoenolpyruvate [cytosol] + Orthophosphate [chloroplast] => Phosphoenolpyruvate [chloroplast] + Orthophosphate [cytosol] | several | - | - | - Closed in the default model.
GCA/GCEA shuffle | Glycolate [chloroplast] => Glycolate [cytosol] | several | - | - | - Closed in the default model.
GCA diffusion | Glycolate [cytosol] => Glycolate [peroxisome] | several | - | - | - Closed in the default model.
GCA/GCEA shuffle | Glycerate [cytosol] => Glycerate [chloroplast] | several | - | - | -
G6P exporter | Orthophosphate [chloroplast] + Glucose 6-phosphate [cytosol] <=> Orthophosphate [cytosol] + Glucose 6-phosphate [chloroplast] | several | - | - | -
Glc transporter | Glucose [chloroplast] => Glucose [cytosol] | several | - | - | - Closed in the default model.
Mas exporter | Maltose [chloroplast] => Maltose [cytosol] | several | - | - | - Closed in the default model.
Polyol transporter 5 | Ribose [cytosol] => Ribose [chloroplast] | several | - | - | -
Dicarboxylate carrier | Orthophosphate [mitochondrion] + Succinate [cytosol] => Orthophosphate [cytosol] + Succinate [mitochondrion] | several | - | - | - Closed in the default model.
Di-/ri-carboxylate carrier | Citrate [mitochondrion] + alpha-Ketoglutarate, 2-Oxoglutarate [cytosol] => alpha-Ketoglutarate, 2-Oxoglutarate [mitochondrion] + Citrate [cytosol] | several | - | - | - Closed in the default model.
Di-/ri-carboxylate carrier | Citrate [mitochondrion] + Malate [cytosol] <=> Malate [mitochondrion] + Citrate [cytosol] | several | - | - | -
Di-/ri-carboxylate carrier | Isocitrate [mitochondrion] + Malate [cytosol] <=> Malate [mitochondrion] + Isocitrate [cytosol] | several | - | - | -
Di-/ri-carboxylate carrier | cis-Aconitate [mitochondrion] + Malate [cytosol] <=> Malate [mitochondrion] + cis-Aconitate [cytosol] | several | - | - | -
Di-/ri-carboxylate carrier | alpha-Ketoglutarate, 2-Oxoglutarate [cytosol] + cis-Aconitate [mitochondrion] <=> alpha-Ketoglutarate, 2-Oxoglutarate [mitochondrion] + cis-Aconitate [cytosol] | several | - | - | -
Di-/ri-carboxylate carrier | Oxaloacetate [cytosol] + cis-Aconitate [mitochondrion] <=> Oxaloacetate [mitochondrion] + cis-Aconitate [cytosol] | several | - | - | -
Di-/ri-carboxylate carrier | Isocitrate [mitochondrion] + alpha-Ketoglutarate, 2-Oxoglutarate [cytosol] => alpha-Ketoglutarate, 2-Oxoglutarate [mitochondrion] + Isocitrate [cytosol] | several | - | - | - Closed in the default model.
Di-/ri-carboxylate carrier | Oxaloacetate [cytosol] + Citrate [mitochondrion] => Citrate [cytosol] + Oxaloacetate [mitochondrion] | several | - | - | - Closed in the default model.
Di-/ri-carboxylate carrier | Oxaloacetate [cytosol] + Isocitrate [mitochondrion] => Oxaloacetate [mitochondrion] + Isocitrate [cytosol] | several | - | - | - Closed in the default model.
Di-/ri-carboxylate carrier | Citrate [mitochondrion] + Succinate [cytosol] => Succinate [mitochondrion] + Citrate [cytosol] | several | - | - | - Closed in the default model.
Di-/ri-carboxylate carrier | Isocitrate [mitochondrion] + Succinate [cytosol] => Succinate [mitochondrion] + Isocitrate [cytosol] | several | - | - | - Closed in the default model.
Di-/ri-carboxylate carrier | Succinate [cytosol] + cis-Aconitate [mitochondrion] => Succinate [mitochondrion] + cis-Aconitate [cytosol] | several | - | - | - Closed in the default model.
SCA/Fum carrier | Fumarate [mitochondrion] + Succinate [cytosol] => Succinate [mitochondrion] + Fumarate [cytosol] | several | - | - | -
B0,+-type amino acid transporter 1 | GABA, 4-Aminobutyrate [cytosol] <=> GABA, 4-Aminobutyrate [mitochondrion] | several | - | - | -
Pro uniporter | Proline [cytosol] => Proline [mitochondrion] | several | - | - | -
P5C exporter | 1-Pyrroline-5-carboxylate [chloroplast] => 1-Pyrroline-5-carboxylate [cytosol] | several | - | - | - Closed in the default model.
P5C exporter | 1-Pyrroline-5-carboxylate [mitochondrion] => 1-Pyrroline-5-carboxylate [cytosol] | several | - | - | -
Fum exporter | Fumarate [chloroplast] => Fumarate [cytosol] | several | - | - | -
H-Cys exporter | Homocysteine [chloroplast] => Homocysteine [cytosol] | several | - | - | -
orO exporter | Orotate [mitochondrion] => Orotate [cytosol] | several | - | - | - Closed in the default model.
DHO shuffle | Dihydroorotate [chloroplast] => Dihydroorotate [cytosol] | several | - | - | - Closed in the default model.
DHO shuffle | Dihydroorotate [cytosol] => Dihydroorotate [mitochondrion] | several | - | - | - Closed in the default model.
O2 diffusion | O2, oxygen [cytosol] <=> O2, oxygen [chloroplast] | several | - | - | -
O2 diffusion | O2, oxygen [cytosol] <=> O2, oxygen [mitochondrion] | several | - | - | -
O2 diffusion | O2, oxygen [cytosol] => O2, oxygen [peroxisome] | several | - | - | - Closed in the default model.
CO2 diffusion | CO2, carbon dioxide [cytosol] <=> CO2, carbon dioxide [chloroplast] | several | - | - | -
CO2 diffusion | CO2, carbon dioxide [cytosol] <=> CO2, carbon dioxide [mitochondrion] | several | - | - | -
H2O diffusion | H2O, water [cytosol] <=> H2O, water [chloroplast] | several | - | - | -
H2O diffusion | H2O, water [cytosol] <=> H2O, water [mitochondrion] | several | - | - | -
H2O diffusion | H2O, water [cytosol] => H2O, water [peroxisome] | several | - | - | - Closed in the default model.
Proton diffusion | H+, proton [cytosol] => H+, proton [peroxisome] | several | - | - | - Closed in the default model.
NH4 diffusion | Ammonia [cytosol] <=> Ammonia [chloroplast] | several | - | - | -
NH4 diffusion | Ammonia [cytosol] <=> Ammonia [mitochondrion] | several | - | - | -
H2S diffusion | Hydrogen sulfide [cytosol] <=> Hydrogen sulfide [chloroplast] | several | - | - | -
H2S diffusion | Hydrogen sulfide [cytosol] <=> Hydrogen sulfide [mitochondrion] | several | - | - | -
AC diffusion | Acetate [cytosol] <=> Acetate [chloroplast] | several | - | - | -
AC diffusion | Acetate [cytosol] <=> Acetate [mitochondrion] | several | - | - | -
Pyr diffusion | Pyruvate [cytosol] <=> Pyruvate [chloroplast] | several | - | - | -
Pyr diffusion | Pyruvate [cytosol] => Pyruvate [mitochondrion] | several | - | - | -
Pyr diffusion | Pyruvate [cytosol] <=> Pyruvate [peroxisome] | several | - | - | -
GCEA diffusion | Glycerate [cytosol] <=> Glycerate [peroxisome] | several | - | - | -
OAA diffusion | Oxaloacetate [cytosol] <=> Oxaloacetate [peroxisome] | several | - | - | -
KG diffusion | alpha-Ketoglutarate, 2-Oxoglutarate [cytosol] <=> alpha-Ketoglutarate, 2-Oxoglutarate [peroxisome] | several | - | - | -
Asn diffusion | Asparagine [cytosol] => H+, proton [peroxisome] + Asparagine [peroxisome] | several | - | - | - Closed in the default model.
Asp diffusion | Aspartate [cytosol] <=> Aspartate [peroxisome] | several | - | - | -
Cys diffusion | Cysteine [cytosol] => Cysteine [peroxisome] | several | - | - | - Closed in the default model.
Gln diffusion | Glutamine [cytosol] => Glutamine [peroxisome] + H+, proton [peroxisome] | several | - | - | - Closed in the default model.
Gly diffusion | Glycine [cytosol] => Glycine [peroxisome] | several | - | - | - Closed in the default model.
Met diffusion | Methionine [cytosol] => Methionine [peroxisome] | several | - | - | - Closed in the default model.
Pro diffusion | Proline [cytosol] => Proline [peroxisome] | several | - | - | - Closed in the default model.
Ala exporter | Alanine [chloroplast] => Alanine [cytosol] | several | - | - | -
B0,+-type amino acid transporter 1 | Alanine [cytosol] <=> Alanine [mitochondrion] | several | - | - | -
Ala diffusion | Alanine [cytosol] <=> Alanine [peroxisome] | several | - | - | -
Arg exporter | Arginine [chloroplast] => Arginine [cytosol] | several | - | - | -
B0,+-type amino acid transporter 1 | Arginine [cytosol] <=> Arginine [mitochondrion] | several | - | - | -
Basic amino acid carriers | Histidine [mitochondrion] + Arginine [cytosol] => Histidine [cytosol] + Arginine [mitochondrion] | several | - | - | - Closed in the default model.
His diffusion | Histidine [cytosol] => Histidine [peroxisome] | several | - | - | - Closed in the default model.
His importer | Histidine [cytosol] => Histidine [mitochondrion] | several | - | - | - Closed in the default model.
Basic amino acid carriers | Lysine [mitochondrion] + Arginine [cytosol] => Lysine [cytosol] + Arginine [mitochondrion] | several | - | - | - Closed in the default model.
B0,+-type amino acid transporter 1 | Lysine [cytosol] => Lysine [mitochondrion] | several | - | - | - Closed in the default model.
Lys diffusion | Lysine [cytosol] => Lysine [peroxisome] | several | - | - | - Closed in the default model.
Arg diffusion | Arginine [cytosol] => Arginine [peroxisome] | several | - | - | - Closed in the default model.
Asn importer | Asparagine [cytosol] => H+, proton [chloroplast] + Asparagine [chloroplast] | several | - | - | - Closed in the default model.
PRPP exporter | H+, proton [chloroplast] + 5-Phosphoribosyl 1-pyrophosphate [chloroplast] => 5-Phosphoribosyl 1-pyrophosphate [cytosol] | several | - | - | -
Asn importer | Asparagine [cytosol] => Asparagine [mitochondrion] | several | - | - | - Closed in the default model.
His exporter | Histidine [chloroplast] => Histidine [cytosol] | several | - | - | - Closed in the default model.
Ile exporter | Isoleucine [chloroplast] => Isoleucine [cytosol] | several | - | - | - Closed in the default model.
Ile diffusion | Isoleucine [cytosol] => Isoleucine [peroxisome] | several | - | - | - Closed in the default model.
Ile importer | Isoleucine [cytosol] => Isoleucine [mitochondrion] | several | - | - | - Closed in the default model.
Leu exporter | Leucine [chloroplast] => Leucine [cytosol] | several | - | - | - Closed in the default model.
Leu diffusion | Leucine [cytosol] => Leucine [peroxisome] | several | - | - | - Closed in the default model.
Leu importer | Leucine [cytosol] => Leucine [mitochondrion] | several | - | - | - Closed in the default model.
Lys exporter | Lysine [chloroplast] => Lysine [cytosol] | several | - | - | - Closed in the default model.
Met importer | Methionine [cytosol] => Methionine [chloroplast] | several | - | - | - Closed in the default model.
Met importer | Methionine [cytosol] => Methionine [mitochondrion] | several | - | - | - Closed in the default model.
Phe exporter | Phenylalanine [chloroplast] => Phenylalanine [cytosol] | several | - | - | -
Phe diffusion | Phenylalanine [cytosol] => Phenylalanine [peroxisome] | several | - | - | - Closed in the default model.
Phe importer | Phenylalanine [cytosol] => Phenylalanine [mitochondrion] | several | - | - | - Closed in the default model.
Pro importer | Proline [cytosol] => Proline [chloroplast] | several | - | - | - Closed in the default model.
Ser exporter | Serine [chloroplast] => Serine [cytosol] | several | - | - | - Closed in the default model.
Ser diffusion | Serine [cytosol] <=> Serine [peroxisome] | several | - | - | -
Ser importer | Serine [cytosol] => Serine [mitochondrion] | several | - | - | - Closed in the default model.
Gly/Ser shuffle | Glycine [cytosol] + Serine [mitochondrion] => Serine [cytosol] + Glycine [mitochondrion] | several | - | - | -
Thr exporter | Threonine [chloroplast] => Threonine [cytosol] | several | - | - | - Closed in the default model.
Thr diffusion | Threonine [cytosol] => Threonine [peroxisome] | several | - | - | - Closed in the default model.
Thr importer | Threonine [cytosol] => Threonine [mitochondrion] | several | - | - | - Closed in the default model.
Trp exporter | Tryptophan [chloroplast] => Tryptophan [cytosol] | several | - | - | - Closed in the default model.
Trp diffusion | Tryptophan [cytosol] => Tryptophan [peroxisome] | several | - | - | - Closed in the default model.
Trp importer | Tryptophan [cytosol] => Tryptophan [mitochondrion] | several | - | - | - Closed in the default model.
Tyr exporter | Tyrosine [chloroplast] => Tyrosine [cytosol] | several | - | - | - Closed in the default model.
Tyr diffusion | Tyrosine [cytosol] => Tyrosine [peroxisome] | several | - | - | - Closed in the default model.
Tyr importer | Tyrosine [cytosol] => Tyrosine [mitochondrion] | several | - | - | - Closed in the default model.
Val exporter | Valine [chloroplast] => Valine [cytosol] | several | - | - | - Closed in the default model.
Val diffusion | Valine [cytosol] => Valine [peroxisome] | several | - | - | - Closed in the default model.
Val importer | Valine [cytosol] => Valine [mitochondrion] | several | - | - | - Closed in the default model.
Dicarboxylate carrier | Orthophosphate [mitochondrion] + Malate [cytosol] => Orthophosphate [cytosol] + Malate [mitochondrion] | several | - | - | - Closed in the default model.
Dicarboxylate transporter | alpha-Ketoglutarate, 2-Oxoglutarate [cytosol] + Malate [chloroplast] => Malate [cytosol] + alpha-Ketoglutarate, 2-Oxoglutarate [chloroplast] | several | - | - | - Closed in the default model.
Dicarboxylate transporter | Glutamate [chloroplast] + Malate [cytosol] => Malate [chloroplast] + Glutamate [cytosol] | several | - | - | - Closed in the default model.
B0,+-type amino acid transporter 1 | Glutamate [cytosol] <=> Glutamate [mitochondrion] | several | - | - | -
Pro/Glu antiporter | Proline [cytosol] + Glutamate [mitochondrion] => Proline [mitochondrion] + Glutamate [cytosol] | several | - | - | - Closed in the default model.
Glu diffusion | Glutamate [cytosol] <=> Glutamate [peroxisome] | several | - | - | -
Glu importer | Glutamate [cytosol] => Glutamate [chloroplast] | several | - | - | -
Mal diffusion | Malate [cytosol] <=> Malate [peroxisome] | several | - | - | -

Subsystem: transport